Clostridium_acetobutylicum_EA_2018_SEED_model (marcelo-nd/bacarena_DF): Pentose and glucuronate interconversions
Organism: Clostridium acetobutylicum EA 2018
15 reactions and 20 genes.
The model file names no subsystems; reactions are grouped by the subsystem or pathway that their identifiers have in BiGG, VMH, KEGG or MetaCyc, so a group may be only a fragment of its pathway.

- ATP + D-Ribulose ⇌ ADP + H+ + D-Ribulose5-phosphate in the cytosol_0. ATP:D-ribulose 5-phosphotransferase (EC 2.7.1.16, 2.7.1.47), encoded by fig|863638.3.peg.1385 or fig|863638.3.peg.3131.
- Xylose ⇌ D-Lyxulose in the cytosol_0. D xylose aldose ketose isomerase (EC 5.3.1.5), encoded by fig|863638.3.peg.2720.
- ATP + D-Lyxulose ⇌ ADP + H+ + D-Xylulose5-phosphate in the cytosol_0. ATP:D-xylulose 5-phosphotransferase (EC 2.7.1.17), encoded by fig|863638.3.peg.2650.
- L-ribulose-5-phosphate ⇌ D-Xylulose5-phosphate in the cytosol_0. L-ribulose-5-phosphate 4-epimerase (EC 5.1.3.4), encoded by fig|863638.3.peg.1382.
- UTP + Glucose-1-phosphate ⇌ PPi + UDP-glucose in the cytosol_0. UTP:alpha-D-glucose-1-phosphate uridylyltransferase (EC 2.7.7.9), encoded by fig|863638.3.peg.2375 or fig|863638.3.peg.2295.
- D-Galacturonate ⇌ D-Tagaturonate in the cytosol_0. D Galacturonate aldose ketose isomerase (EC 5.3.1.12), encoded by fig|863638.3.peg.719.
- NAD + D-Altronate ⇌ NADH + H+ + D-Tagaturonate in the cytosol_0. D-Altronate:NAD+ 3-oxidoreductase (EC 1.1.1.58), encoded by fig|863638.3.peg.722 or fig|863638.3.peg.3064.
- NAD + D-Mannonate ⇌ NADH + H+ + D-Fructuronate in the cytosol_0. D-Mannonate:NAD+ 5-oxidoreductase (EC 1.1.1.57), encoded by fig|863638.3.peg.1372.
- Glucuronate ⇌ D-Fructuronate in the cytosol_0. D glucuronate aldose ketose isomerase (EC 5.3.1.12), encoded by fig|863638.3.peg.719.
- NADP + L-Lyxitol ⇌ NADPH + H+ + L-Arabinose in the cytosol_0. L-Arabitol:NADP+ 1-oxidoreductase (EC 1.1.1.21), encoded by fig|863638.3.peg.2008.
- L-Arabinose ⇌ L-Ribulose in the cytosol_0. L Arabinose aldose ketose isomerase (EC 5.3.1.4), encoded by (fig|863638.3.peg.1383 or fig|863638.3.peg.1387) or (fig|863638.3.peg.1430 or fig|863638.3.peg.2954).
- ATP + L-Ribulose ⇌ ADP + H+ + L-ribulose-5-phosphate in the cytosol_0. ATP:L-ribulose 5-phosphotransferase (EC 2.7.1.16), encoded by fig|863638.3.peg.1385.
- D-Mannonate → H2O + 2-keto-3-deoxygluconate in the cytosol_0. D-mannonate hydro-lyase (EC 4.2.1.8), encoded by fig|863638.3.peg.1373.
- NAD + 2-keto-3-deoxygluconate ⇌ NADH + H+ + 2,5-Diketo-3-deoxy-D-gluconate in the cytosol_0. 2-Dehydro-3-deoxy-D-gluconate:NAD+ 5-oxidoreductase (EC 1.1.1.125, 1.1.1.127), encoded by (fig|863638.3.peg.382 or fig|863638.3.peg.2645) or (fig|863638.3.peg.382 or fig|863638.3.peg.2645).
- L-Xylulose 1-phosphate ⇌ Glycerone-phosphate + Glycolaldehyde in the cytosol_0. L xylulose 1 phosphate glycolaldehyde lyase glycerone phosphate forming (EC 4.1.2.19), encoded by fig|863638.3.peg.1384.

Genes: fig|863638.3.peg.2650, fig|863638.3.peg.1382, fig|863638.3.peg.1385, fig|863638.3.peg.3131, fig|863638.3.peg.1383, fig|863638.3.peg.1387, fig|863638.3.peg.1430, fig|863638.3.peg.2954, fig|863638.3.peg.2720, fig|863638.3.peg.2375, fig|863638.3.peg.2295, fig|863638.3.peg.382, fig|863638.3.peg.2645, fig|863638.3.peg.719, fig|863638.3.peg.722, fig|863638.3.peg.3064, fig|863638.3.peg.1372, fig|863638.3.peg.2008, fig|863638.3.peg.1373, fig|863638.3.peg.1384